# Fluorobenzoate degradation - Methanosarcina mazei Go1
KEGG pathway mma00364
Organism: Methanosarcina mazei Go1 (Prokaryotes > Archaea > Methanobacteriota > Methanosarcina)
Projected from a reference pathway through KEGG orthologs, so not all of it need apply to this organism.
Class: Metabolism > Xenobiotics biodegradation and metabolism

Reactions
  5-Fluoromuconolactone => 2-Maleylacetate. 5-Fluoromuconolactone + H2O <=> 2-Maleylacetate + Hydrofluoric acid (R08120, EC 3.1.1.45). Catalysed by carboxymethylenebutenolidase: MM_2426.
  4-Fluoromuconolactone => 2-Maleylacetate. 4-Fluoromuconolactone + H2O <=> 2-Maleylacetate + Hydrofluoric acid (R08121, EC 3.1.1.45). Catalysed by carboxymethylenebutenolidase: MM_2426.
